# Oxidative phosphorylation - Mycoplasmoides gallisepticum NC96_1596-4-2P
KEGG pathway mgnc00190
Organism: Mycoplasmoides gallisepticum NC96_1596-4-2P (Prokaryotes > Bacteria > Mycoplasmatota > Mycoplasmoides)
Genes are placed on KEGG's reference pathway by orthology. The organism may not use every step.
Only part of this genome's gene assignments is listed here.
Class: Metabolism > Energy metabolism

## Genes
* ppa (HFMG96NCA_2132): inorganic pyrophosphatase [K01507; EC 3.6.1.1]
* atpB (HFMG96NCA_2287): F-type H+-transporting ATPase subunit a [K02108]
* atpF (HFMG96NCA_2295): F-type H+-transporting ATPase subunit b [K02109]
* atpE (HFMG96NCA_2294): F-type H+-transporting ATPase subunit c [K02110]
* atpA (HFMG96NCA_2304): F-type H+/Na+-transporting ATPase subunit alpha [K02111; EC 7.1.2.2, 7.2.2.1]
* atpD (HFMG96NCA_2322): F-type H+/Na+-transporting ATPase subunit beta [K02112; EC 7.1.2.2, 7.2.2.1]
* atpD (HFMG96NCA_5578): F-type H+/Na+-transporting ATPase subunit beta [K02112; EC 7.1.2.2, 7.2.2.1]
* atpH (HFMG96NCA_2299): F-type H+-transporting ATPase subunit delta [K02113]
* atpC (HFMG96NCA_2335): F-type H+-transporting ATPase subunit epsilon [K02114]
* atpG (HFMG96NCA_2313): F-type H+-transporting ATPase subunit gamma [K02115]

## Modules complete in this genome
* F-type ATPase, prokaryotes and chloroplasts (M00157)
